One subsystem of AGORA2 Enterococcus durans ERR2230121, a genome-scale metabolic model of Enterococcus durans ERR2230121, version 2.01: 53 reactions and 31 genes.

- 2,3-cyclic UMP(1-) + H2O => 3-UMP(2-) + H+ in the cytosol. 2,3-Cyclic UMP 3-nucleotidohydrolase (EC 3.1.4.16), encoded by ERR2230121.contigs.RAST.CDS.105.
- 2,3-Cyclic CMP + H2O => 3-cmp + H+ in the cytosol. 2,3-Cyclic CMP 3-nucleotidohydrolase (EC 3.1.4.16), encoded by ERR2230121.contigs.RAST.CDS.105.
- 2,3-Cyclic AMP + H2O => 3-AMP(2-) + H+ in the cytosol. 2,3-Cyclic AMP 3-nucleotidohydrolase (EC 3.1.4.16), encoded by ERR2230121.contigs.RAST.CDS.105.
- 2,3-Cyclic GMP + H2O => 3-GMP + H+ in the cytosol. 2,3-Cyclic GMP 3-nucleotidohydrolase (EC 3.1.4.16), encoded by ERR2230121.contigs.RAST.CDS.105.
- AMP + ATP <=> 2 ADP in the cytosol. Adenylate Kinase (EC 2.7.4.3), encoded by ERR2230121.contigs.RAST.CDS.2466.
- ATP => 3,5-cyclic AMP(1-) + Diphosphate in the cytosol. Adenylate Cyclase (EC 4.6.1.1), encoded by ERR2230121.contigs.RAST.CDS.1999 or ERR2230121.contigs.RAST.CDS.1999.
- ADPribose + H2O => AMP + 2 H+ + alpha-D-Ribose 5-phosphate in the cytosol. ADPribose Diphosphatase (EC 3.6.1.13), encoded by ERR2230121.contigs.RAST.CDS.1101.
- H2O + adenosine 3,5-bismonophosphate(4-) => AMP + phosphate in the cytosol. 3, 5-Bisphosphate Nucleotidase (EC 3.1.3.7, 3.1.3.97), no gene assigned.
- ATP + Cytidine => ADP + CMP + H+ in the cytosol. ATPcytidine 5-Phosphotransferase (EC 2.7.1.213, 2.7.1.48), encoded by ERR2230121.contigs.RAST.CDS.2571.
- Cytidine + GTP => CMP + GDP + H+ in the cytosol. cytidine kinase (GTP) (EC 2.7.1.213, 2.7.1.48), encoded by ERR2230121.contigs.RAST.CDS.2571.
- ATP + CMP <=> ADP + CDP in the cytosol. Cytidylate Kinase (CMP) (EC 2.7.4.14, 2.7.4.25), encoded by ERR2230121.contigs.RAST.CDS.1234.
- ATP + CDP <=> ADP + CTP in the cytosol. Nucleoside-Diphosphate Kinase (ATP:CDP) (EC 2.7.4.6), encoded by ERR2230121.contigs.RAST.CDS.1347.
- CTP + Reduced thioredoxin => dCTP + H2O + Oxidized thioredoxin in the cytosol. ribonucleoside-triphosphate reductase (CTP) (EC 1.17.4.2), encoded by ERR2230121.contigs.RAST.CDS.2405.
- ATP + dCDP <=> ADP + dCTP in the cytosol. Nucleoside-Diphosphate Kinase (ATP:dCDP) (EC 2.7.4.6), encoded by ERR2230121.contigs.RAST.CDS.1347.
- CDP + Reduced thioredoxin => dCDP + H2O + Oxidized thioredoxin in the cytosol. Ribonucleoside-Diphosphate Reductase (CDP) (EC 1.17.4.1), encoded by ERR2230121.contigs.RAST.CDS.2042 and ERR2230121.contigs.RAST.CDS.2041 and ERR2230121.contigs.RAST.CDS.1368.
- ATP + dCMP <=> ADP + dCDP in the cytosol. Cytidylate Kinase (dCMP) (EC 2.7.4.13, 2.7.4.14, 2.7.4.25), encoded by ERR2230121.contigs.RAST.CDS.1234.
- ATP + 2-deoxyadenosine => ADP + dAMP(2-) + H+ in the cytosol. Deoxyadenosine Kinase (EC 2.7.1.145, 2.7.1.74, 2.7.1.76), encoded by (ERR2230121.contigs.RAST.CDS.416 or ERR2230121.contigs.RAST.CDS.473 or ERR2230121.contigs.RAST.CDS.1338 or ERR2230121.contigs.RAST.CDS.212) and (ERR2230121.contigs.RAST.CDS.416 or ERR2230121.contigs.RAST.CDS.212 or ERR2230121.contigs.RAST.CDS.1338 or ERR2230121.contigs.RAST.CDS.473).
- ATP + dAMP(2-) <=> ADP + dADP in the cytosol. ATP:AMP Phosphotransferase Ec:2.7.4.11, encoded by ERR2230121.contigs.RAST.CDS.2466.
- dATP + GMP <=> dADP + GDP in the cytosol. guanylate kinase (GMPdATP) (EC 2.7.4.8), encoded by ERR2230121.contigs.RAST.CDS.1668 or ERR2230121.contigs.RAST.CDS.1553.
- ATP + dADP <=> ADP + dATP in the cytosol. Nucleoside-Diphosphate Kinase (ATP:dADP) (EC 2.7.4.6), encoded by ERR2230121.contigs.RAST.CDS.1347.
- ATP + Deoxyuridine => ADP + dUMP + H+ in the cytosol. Deoxyuridine Kinase (ATP:Deoxyuridine) (EC 2.7.1.145, 2.7.1.21), encoded by ERR2230121.contigs.RAST.CDS.368.
- dUMP + 5,10-Methylenetetrahydrofolate => 7,8-Dihydrofolate + dTMP in the cytosol. Thymidylate Synthase (EC 2.1.1.45), encoded by ERR2230121.contigs.RAST.CDS.1219.
- ATP + dTMP => ADP + dTDP in the cytosol. DTMP Kinase (EC 2.7.4.12, 2.7.4.13, 2.7.4.9), encoded by ERR2230121.contigs.RAST.CDS.1823.
- ATP + dTDP <=> ADP + dTTP in the cytosol. Nucleoside-Diphosphate Kinase (ATP:dTDP) (EC 2.7.4.6), encoded by ERR2230121.contigs.RAST.CDS.1347.
- Deoxyuridine + phosphate <=> 2-Deoxy-D-ribose 1-phosphate + uracil in the cytosol. Deoxyuridine Phosphorylase (EC 2.4.2.1, 2.4.2.2, 2.4.2.3, 2.4.2.4), encoded by (ERR2230121.contigs.RAST.CDS.2429 or ERR2230121.contigs.RAST.CDS.2428 or ERR2230121.contigs.RAST.CDS.1003) or ERR2230121.contigs.RAST.CDS.2420.
- ATP + GDP <=> ADP + GTP in the cytosol. Nucleoside-Diphosphate Kinase (ATP:GDP) (EC 2.7.4.6), encoded by ERR2230121.contigs.RAST.CDS.1347.
- ATP + UDP <=> ADP + UTP in the cytosol. Nucleoside-Diphosphate Kinase (ATP:UDP) (EC 2.7.4.6), encoded by ERR2230121.contigs.RAST.CDS.1347.
- ATP + Ammonium + UTP => ADP + CTP + 2 H+ + phosphate in the cytosol. CTP Synthase (NH3) (EC 6.3.4.2), encoded by ERR2230121.contigs.RAST.CDS.2843.
- Cytidine + UTP => CMP + H+ + UDP in the cytosol. UTPcytidine 5-phosphotransferase (EC 2.7.1.48), encoded by ERR2230121.contigs.RAST.CDS.2571.
- Reduced thioredoxin + UTP => dUTP + H2O + Oxidized thioredoxin in the cytosol. ribonucleoside-triphosphate reductase (UTP) (EC 1.17.4.2), encoded by ERR2230121.contigs.RAST.CDS.2405.
- ATP + dUDP <=> ADP + dUTP in the cytosol. Nucleoside-Diphosphate Kinase (ATP:dUDP) (EC 2.7.4.6), encoded by ERR2230121.contigs.RAST.CDS.1347.
- Adenosine + phosphate <=> Adenine + alpha-D-Ribose 1-phosphate in the cytosol. Purine-Nucleoside Phosphorylase (Adenosine) (EC 2.4.2.1), encoded by ERR2230121.contigs.RAST.CDS.2429 or ERR2230121.contigs.RAST.CDS.2428 or ERR2230121.contigs.RAST.CDS.1003.
- Adenine + H2O + H+ => Hypoxanthine + Ammonium in the cytosol. adenine deaminase (EC 3.5.4.2), encoded by ERR2230121.contigs.RAST.CDS.236.
- phosphate + xanthosine <=> alpha-D-Ribose 1-phosphate + Xanthine in the cytosol. Purine-Nucleoside Phosphorylase (Xanthosine) (EC 2.4.2.-, 2.4.2.1), encoded by ERR2230121.contigs.RAST.CDS.2428 or ERR2230121.contigs.RAST.CDS.1003 or ERR2230121.contigs.RAST.CDS.2429.
- ADP + Reduced thioredoxin => dADP + H2O + Oxidized thioredoxin in the cytosol. Ribonucleoside-Diphosphate Reductase (ADP) (EC 1.17.4.1), encoded by ERR2230121.contigs.RAST.CDS.2041 and ERR2230121.contigs.RAST.CDS.2042 and ERR2230121.contigs.RAST.CDS.1368.
- GDP + Reduced thioredoxin => dGDP + H2O + Oxidized thioredoxin in the cytosol. Ribonucleoside-Diphosphate Reductase (GDP) (EC 1.17.4.1), encoded by ERR2230121.contigs.RAST.CDS.2042 and ERR2230121.contigs.RAST.CDS.2041 and ERR2230121.contigs.RAST.CDS.1368.
- ATP + dGMP <=> ADP + dGDP in the cytosol. Deoxyguanylate Kinase (dGMP:ATP) (EC 2.7.4.12, 2.7.4.13, 2.7.4.8), encoded by ERR2230121.contigs.RAST.CDS.1668 or ERR2230121.contigs.RAST.CDS.1553.
- ATP + dGDP <=> ADP + dGTP in the cytosol. Nucleoside-Diphosphate Kinase (ATP:dGDP) (EC 2.7.4.6), encoded by ERR2230121.contigs.RAST.CDS.1347.
- dGTP + H2O => Deoxyguanosine + triphosphate(5-) in the cytosol. Nucleoside triphosphate tripolyhydrolase (EC 3.1.5.1), encoded by ERR2230121.contigs.RAST.CDS.2949.
- ATP + Deoxyguanosine => ADP + dGMP + H+ in the cytosol. ATP:Deoxyguanosine 5-Phosphotransferase (EC 2.7.1.113), encoded by (ERR2230121.contigs.RAST.CDS.473 or ERR2230121.contigs.RAST.CDS.1338 or ERR2230121.contigs.RAST.CDS.212 or ERR2230121.contigs.RAST.CDS.416) and (ERR2230121.contigs.RAST.CDS.1338 or ERR2230121.contigs.RAST.CDS.212 or ERR2230121.contigs.RAST.CDS.473 or ERR2230121.contigs.RAST.CDS.416).
- AMP + triphosphate(5-) <=> ADP + Diphosphate in the cytosol. adenylate kinase (Inorganic triphosphate) (EC 2.7.4.3), encoded by ERR2230121.contigs.RAST.CDS.2466.
- Reduced thioredoxin + UDP => dUDP + H2O + Oxidized thioredoxin in the cytosol. Ribonucleoside-Diphosphate Reductase (UDP) (EC 1.17.4.1), encoded by ERR2230121.contigs.RAST.CDS.1368 and ERR2230121.contigs.RAST.CDS.2042 and ERR2230121.contigs.RAST.CDS.2041.
- ATP + Reduced thioredoxin => dATP + H2O + Oxidized thioredoxin in the cytosol. ribonucleoside-triphosphate reductase (ATP) (EC 1.17.4.2), encoded by ERR2230121.contigs.RAST.CDS.2405.
- GTP + Reduced thioredoxin => dGTP + H2O + Oxidized thioredoxin in the cytosol. ribonucleoside-triphosphate reductase (GTP) (EC 1.17.4.2), encoded by ERR2230121.contigs.RAST.CDS.2405.
- ATP + Thymidine => ADP + dTMP + H+ in the cytosol. Thymidine Kinase (ATP:Thymidine) (EC 2.7.1.145, 2.7.1.21), encoded by ERR2230121.contigs.RAST.CDS.368.
- ATP + UMP => ADP + UDP in the cytosol. uridylate kinase (UMP) (EC 2.7.4.22), no gene assigned.
- L-aspartate + GTP + IMP => N6-(1,2-Dicarboxyethyl)-AMP + GDP + 2 H+ + phosphate in the cytosol. Adenylosuccinate Synthase (EC 6.3.4.4), encoded by ERR2230121.contigs.RAST.CDS.784.
- Cytidine + ITP(3-) => CMP + H+ + IDP(3-) in the cytosol. ITPcytidine 5-phosphotransferase (EC 2.7.4.14), encoded by ERR2230121.contigs.RAST.CDS.1234.
- ATP + IDP(3-) <=> ADP + ITP(3-) in the cytosol. Nucleoside-Diphosphate Kinase (ATP:IDP) (EC 2.7.4.6), encoded by ERR2230121.contigs.RAST.CDS.1347.
- ATP + GMP <=> ADP + GDP in the cytosol. Guanylate Kinase (GMP:ATP) (EC 2.7.4.8), encoded by ERR2230121.contigs.RAST.CDS.1553 or ERR2230121.contigs.RAST.CDS.1668.
- GMP + 2 H+ + NADPH => IMP + NADP+ + Ammonium in the cytosol. GMP Reductase (EC 1.7.1.7), encoded by ERR2230121.contigs.RAST.CDS.1913.
- H2O + IMP + NAD+ => H+ + NADH + Xanthosine 5-phosphate in the cytosol. IMP Dehydrogenase (EC 1.1.1.205), encoded by ERR2230121.contigs.RAST.CDS.812.
- ATP + L-glutamine + H2O + Xanthosine 5-phosphate => AMP + L-glutamate + GMP + 2 H+ + Diphosphate in the cytosol. GMP Synthase (EC 6.3.5.2), encoded by ERR2230121.contigs.RAST.CDS.2416.

Subsystem: Nucleotide interconversion